iML1515_NMN_heterolactic_anaerobic (SystemsBioinformatics/CatProductsAnalysis): Folate Metabolism
Organism: Escherichia coli str. K-12 substr. MG1655
9 reactions and 10 genes.
The model file names no subsystems; reactions are grouped by the subsystem or pathway that their identifiers have in BiGG, VMH, KEGG or MetaCyc, so a group may be only a fragment of its pathway.

1. Glycolaldehyde dehydrogenase, EC 1.2.1.21
   Glycolaldehyde + H2O + Nicotinamide adenine dinucleotide → Glycolate + 2 H+ + Nicotinamide adenine dinucleotide - reduced  (cytosol)
   Genes: aldA

2. Formyltetrahydrofolate deformylase, EC 3.5.1.10
   10-Formyltetrahydrofolate + H2O → Formate + H+ + 5,6,7,8-Tetrahydrofolate  (cytosol)
   Genes: purU

3. Formate-tetrahydrofolate ligase, EC 6.3.4.3
   ATP + Formate + 5,6,7,8-Tetrahydrofolate → 10-Formyltetrahydrofolate + ADP + Phosphate  (cytosol)

4. Methenyltetrahydrofolate cyclohydrolase, EC 3.5.4.9, 1.5.1.15
   H2O + 5,10-Methenyltetrahydrofolate ⇌ 10-Formyltetrahydrofolate + H+  (cytosol)
   Genes: folD

5. Glycine Cleavage System, EC 1.4.4.2, 1.8.1.4, 2.1.2.10
   Glycine + Nicotinamide adenine dinucleotide + 5,6,7,8-Tetrahydrofolate → CO2 + 5,10-Methylenetetrahydrofolate + Nicotinamide adenine dinucleotide - reduced + Ammonium  (cytosol)
   Genes: gcvH and gcvP and lpd and gcvT

6. Methylenetetrahydrofolate dehydrogenase (NADP), EC 1.5.1.5
   5,10-Methylenetetrahydrofolate + Nicotinamide adenine dinucleotide phosphate ⇌ 5,10-Methenyltetrahydrofolate + Nicotinamide adenine dinucleotide phosphate - reduced  (cytosol)
   Genes: folD

7. Tetrahydrofolate aminomethyltransferase, EC 2.1.2.10
   H2O + 5,10-Methenyltetrahydrofolate → 5-Formyltetrahydrofolate + H+  (cytosol)
   Genes: glyA

8. Aminomethyltransferase, EC 2.1.2.10
   5-Formyltetrahydrofolate + H+ → H2O + 5,10-Methenyltetrahydrofolate  (cytosol)
   Genes: fau

9. 5,10-methylenetetrahydrofolate reductase (NADH), EC 1.5.1.20
   2 H+ + 5,10-Methylenetetrahydrofolate + Nicotinamide adenine dinucleotide - reduced → 5-Methyltetrahydrofolate + Nicotinamide adenine dinucleotide  (cytosol)
   Genes: metF